One subsystem of 229919.9 (emmamglass/ProbioticsAndWomensHealth), a genome-scale metabolic model of Anaerolinea thermolimosa: 17 reactions and 30 genes.
The model file names no subsystems; reactions are grouped by the subsystem or pathway that their identifiers have in BiGG, VMH, KEGG or MetaCyc, so a group may be only a fragment of its pathway.
Gene identifiers with a prefix, such as dori:FH5T_20365, appear to be sequence matches in KEGG and can belong to other species.

- 2-Octaprenyl-3-methyl-5-hydroxy-6-methoxy-1,4-benzoquinone + S-Adenosyl-L-methionine <-> Ubiquinone-8 + S-Adenosyl-homocysteine + 3 H+ in the cytosol. R05614 (EC 2.1.1.64), encoded by dori:FH5T_20365 or lap:ACP90_16495 or azm:DM194_26945 or abat:CFX1CAM_0204 or sti:Sthe_0853 or mhey:H2LOC_020120.
- 2-Octaprenyl-6-hydroxyphenol + S-Adenosyl-L-methionine <-> 2-Octaprenyl-6-methoxyphenol + S-Adenosyl-homocysteine + H+ in the cytosol. S-Adenosyl-L-Methionine:3-(All-Trans-Octaprenyl)Benzene-1,2-Diol 2-O-Methyltransferase (EC 2.1.1.222), encoded by dori:FH5T_20365 or lap:ACP90_16495 or azm:DM194_26945 or abat:CFX1CAM_0204 or sti:Sthe_0853 or mhey:H2LOC_020120.
- 3-Polyprenylcatechol + S-Adenosyl-L-methionine <-> 2-Polyprenyl-6-methoxyphenol + S-Adenosyl-homocysteine + H+ in the cytosol. S-Adenosyl-L-Methionine:3-Polyprenylcatechol 1-O-Methyltransferase; (EC 2.1.1.-, 2.1.1.222), encoded by dori:FH5T_20365 or lap:ACP90_16495 or azm:DM194_26945 or abat:CFX1CAM_0204 or sti:Sthe_0853 or mhey:H2LOC_020120.
- 2-Polyprenyl-3-methyl-5-hydroxy-6-methoxy-1,4-benzoquinone + S-Adenosyl-L-methionine <-> Q + S-Adenosyl-homocysteine in the cytosol. R08781 (EC 2.1.1.114, 2.1.1.64), encoded by dori:FH5T_20365 or lap:ACP90_16495 or azm:DM194_26945 or abat:CFX1CAM_0204 or sti:Sthe_0853 or mhey:H2LOC_020120.
- 2-Polyprenyl-6-methoxy-1,4-benzoquinone + S-Adenosyl-L-methionine <-> 2-Polyprenyl-3-methyl-6-methoxy-1,4-benzoquinone + S-Adenosyl-homocysteine + H+ in the cytosol. R08774 (EC 2.1.1.201), encoded by dal:Dalk_0949 or atm:ANT_16720 or srub:C2R22_04665 or hmu:Hmuk_1274 or pace:A6070_07225 or atm:ANT_24730 or atm:ANT_01640 or tba:TERMP_01399 or mih:BJP65_12490 or abao:BEQ56_10430 or dcb:C3Y92_07435.
- 2dmmq7 + S-Adenosyl-L-methionine <-> S-Adenosyl-homocysteine + H+ + mql7 in the cytosol. S-Adenosyl-L-Methione:Demethylmenaquinone Methyltransferase (EC 2.1.1.163), encoded by dal:Dalk_0949 or atm:ANT_16720 or srub:C2R22_04665 or hmu:Hmuk_1274 or pace:A6070_07225 or atm:ANT_24730 or atm:ANT_01640 or tba:TERMP_01399 or mih:BJP65_12490 or abao:BEQ56_10430 or dcb:C3Y92_07435.
- Demethylmenaquinol + S-Adenosyl-L-methionine <-> S-Adenosyl-homocysteine + H+ + Menaquinol in the cytosol. S-adenosyl-L-methione:demethylmenaquinol methyltransferase (EC 2.1.1.163), encoded by dal:Dalk_0949 or atm:ANT_16720 or srub:C2R22_04665 or hmu:Hmuk_1274 or pace:A6070_07225 or atm:ANT_24730 or atm:ANT_01640 or tba:TERMP_01399 or mih:BJP65_12490 or abao:BEQ56_10430 or dcb:C3Y92_07435.
- mql7 + NADH + H+ <-> Menaquinol + NAD in the cytosol. Nadh:Menaquinone Oxidoreductase (EC 1.6.5.2), encoded by sbe:RAAC3_TM7C01G0130 or dat:HRM2_16600 or plw:D5F53_27690.
- Dithiothreitol + 2,3-Epoxymenaquinone <-> Oxidized dithiothreitol + H2O + mql7 in the cytosol. menaquinone:oxidized-dithiothreitol oxidoreductase (EC 1.1.4.1), encoded by aca:ACP_3002.
- Oxidized dithiothreitol + Vitamin K1 + H2O <-> Vitamin K1 oxide + Dithiothreitol in the cytosol. 2-Methyl-3-Phytyl-1,4-Naphthoquinone:Oxidized-Dithiothreitol Oxidoreductase (EC 1.1.4.1), encoded by aca:ACP_3002.
- 2-Octaprenyl-6-methoxy-1,4-benzoquinone + S-Adenosyl-L-methionine -> 2-Octaprenyl-3-methyl-6-methoxy-1,4-benzoquinone + S-Adenosyl-homocysteine + H+ in the cytosol. rxn03397_c (EC 2.1.1.201), encoded by dal:Dalk_0949 or atm:ANT_16720 or srub:C2R22_04665 or hmu:Hmuk_1274 or pace:A6070_07225 or atm:ANT_24730 or atm:ANT_01640 or tba:TERMP_01399 or mih:BJP65_12490 or abao:BEQ56_10430 or dcb:C3Y92_07435.
- L-Tyrosine + 2-Oxoglutarate <-> L-Glutamate + p-hydroxyphenylpyruvate in the cytosol. Tyrosine Transaminase (EC 2.6.1.1, 2.6.1.5, 2.6.1.57), encoded by och:CES85_3156 or atm:ANT_23740 or mew:MSWAN_1534.
- delta-Tocopherol + S-Adenosyl-L-methionine -> beta-Tocopherol + S-Adenosyl-homocysteine + H+ in the cytosol. RXN-2562 (EC 2.1.1.95), encoded by moc:BB934_00915.
- gamma-Tocopherol + S-Adenosyl-L-methionine -> Vitamin E + S-Adenosyl-homocysteine + H+ in the cytosol. S-adenosyl-L-methionine:gamma-tocopherol 5-O-methyltransferase (EC 2.1.1.95), encoded by moc:BB934_00915.
- 1-4-Dihydroxy-2-naphthoate + Phytyl diphosphate -> Demethylphylloquinone + CO2 + PPi + 2 H+ in the cytosol. rxn04673 (EC 2.5.1.-), encoded by atm:ANT_31450 or aft:BBF96_01935 or atm:ANT_03090.
- Demethylphylloquinone + S-Adenosyl-L-methionine -> Vitamin K1 + S-Adenosyl-homocysteine + H+ in the cytosol. rxn04674 (EC 2.1.1.163), encoded by dal:Dalk_0949 or atm:ANT_16720 or srub:C2R22_04665 or hmu:Hmuk_1274 or pace:A6070_07225 or atm:ANT_24730 or atm:ANT_01640 or tba:TERMP_01399 or mih:BJP65_12490 or abao:BEQ56_10430 or dcb:C3Y92_07435.
- 2-Succinyl-5-enolpyruvyl-6-hydroxy-3-cyclohexene-1-carboxylate -> SHCHC + Pyruvate in the cytosol. 5-Enolpyruvoyl-6-Hydroxy-2-Succinylcyclohex-3-Ene-1-Carboxylate Pyruvate-Lyase [(1R,6R)-6-Hydroxy-2-Succinylcyclohexa-2,4-Diene-1-Carboxylate-Forming] (EC 4.2.99.20), encoded by cli:Clim_2049 or bfd:NCTC4823_01167.

Subsystem: Ubiquinone and other terpenoid-quinone biosynthesis